Streptomycin biosynthesis in Neisseria gonorrhoeae
Subsystem of 485.9947 (emmamglass/PATHGENN), a genome-scale metabolic model of Neisseria gonorrhoeae. It holds 6 reactions and 8 genes.
The model file names no subsystems; reactions are grouped by the subsystem or pathway that their identifiers have in BiGG, VMH, KEGG or MetaCyc, so a group may be only a fragment of its pathway.
The model names genes by KEGG entries, such as ngo:NGO1898. These are probably homologs, not this organism's own genes.

reaction | equation | compartment | EC | gene rule | PMID
Dttp:Alpha-D-Glucose-1-Phosphate Thymidylyltransferase | TTP + Glucose-1-phosphate <=> dTDPglucose + PPi | cytosol | 2.7.7.24 | ngo:NGO1898 | -
Dtdp-Glucose 4,6-Dehydratase | dTDPglucose => H2O + dTDP-4-oxo-6-deoxy-D-glucose | cytosol | 4.2.1.46 | ngo:NGO1897 | -
dTDP-4-dehydro-6-deoxy-D-glucose 3,5-epimerase | dTDP-4-oxo-6-deoxy-D-glucose <=> dTDP-4-oxo-L-rhamnose | cytosol | 5.1.3.13 | ngk:NGK_2360 | -
Dtdp-4-Dehydrorhamnose Reductase | dTDP-4-oxo-L-rhamnose + NADPH + H+ <=> dTDP-rhamnose + NADP | cytosol | 1.1.1.133 | ngo:NGO0332 | -
Myo-Inositol-1(Or 4)-Monophosphatase | Inositol 3-phosphate + H2O => Phosphate + L-Inositol | cytosol | 3.1.3.25 | ngo:NGO2161 or ngk:NGK_1235 | -
Hexokinase | ATP + D-Glucose <=> ADP + H+ + D-glucose-6-phosphate | cytosol | 2.7.1.1, 2.7.1.2 | ngk:NGK_1172 or pkt:AT984_10380 | -

Genes: ngo:NGO1898, ngo:NGO2161, ngk:NGK_1235, ngo:NGO0332, ngk:NGK_1172, pkt:AT984_10380, ngk:NGK_2360, ngo:NGO1897